AGORA2 Salmonella enterica subsp enterica serovar Muenchen str 2009K 0951: genome-scale metabolic model of Salmonella enterica subsp enterica serovar Muenchen str 2009K 0951 (version 2.01)
AGORA2 reconstructs the metabolism of human-associated microbes: drafts from KBase/ModelSEED refined with the DEMETER pipeline (Heinken et al. 2023, PMID 36658342).

The model has 2360 reactions, 2136 metabolites and 1454 genes. Metabolites by compartment: cytosol 1716, extracellular space 210, periplasm 210.

Subsystems (reactions, genes):
- Transport, periplasmatic: 436, 0
- Exchange/demand reaction: 228, 117
- Glycerophospholipid metabolism: 202, 67
- Fatty acid synthesis: 132, 11
- Nucleotide interconversion: 84, 70
- Arginine and proline metabolism: 46, 71
- Xenobiotics metabolism: 44, 41
- Cell wall biosynthesis: 38, 40
- Glycolysis/gluconeogenesis: 37, 62
- Valine, leucine, and isoleucine metabolism: 36, 41
- Vitamin B12 metabolism: 36, 30
- Pyruvate metabolism: 34, 65
- Reactions with no subsystem: 34, 22
- Pentose phosphate pathway: 32, 50
- Pentose and glucuronate interconversions: 31, 55
- Lipopolysaccharide biosynthesis: 30, 30
- Methionine and cysteine metabolism: 29, 36
- Fructose and mannose metabolism: 29, 60
- Folate metabolism: 28, 29
- Ubiquinone and other terpenoid-quinone biosynthesis: 24, 19
- Starch and sucrose metabolism: 24, 27
- Citric acid cycle: 23, 38
- Pyrimidine synthesis: 23, 22
- Tyrosine metabolism: 22, 33
- Fatty acid oxidation: 22, 20
- Flavonoid, isoflavonoid, and polyphenol metabolism: 22, 21
- Glycine, serine, alanine, and threonine metabolism: 21, 37
- Lysine metabolism: 20, 24
- Aminosugar metabolism: 20, 36
- Phenylalanine metabolism: 20, 31
- Biotin metabolism: 19, 13
- NAD metabolism: 19, 29
- Histidine metabolism: 19, 26
- Terpenoid backbone biosynthesis: 19, 19
- Miscellaneous: 18, 30
- Peptide metabolism: 18, 8
- Purine catabolism: 17, 23
- Propanoate metabolism: 16, 35
- Pyrimidine catabolism: 16, 20
- Inositol phosphate metabolism: 16, 18
- Tryptophan metabolism: 16, 27
- Vitamin B2 metabolism: 15, 17
- Vitamin B6 metabolism: 14, 20
- Thiamine metabolism: 14, 24
- CoA synthesis: 13, 12
- Glyoxylate and dicarboxylate metabolism: 13, 37
- Glutathione metabolism: 13, 24
- Purine synthesis: 13, 15
- Glutamate metabolism: 12, 19
- Sulfur metabolism: 12, 21
- Alanine and aspartate metabolism: 12, 19
- Butanoate metabolism: 11, 12
- Drug metabolism: 11, 2
- Galactose metabolism: 11, 16
- Beta-alanine metabolism: 9, 18
- Ascorbate and aldarate metabolism: 9, 15
- Heme synthesis: 9, 11
- Aminobenzoate degradation: 8, 10
- Urea cycle: 8, 20
- Others: 7, 10
- Nucleotide sugar metabolism: 6, 15
- N-glycan degradation: 6, 8
- Unassigned: 6, 20
- Methane metabolism: 5, 6
- Plant polysaccharide degradation: 5, 4
- Sphingolipid metabolism: 5, 7
- Cholesterol metabolism: 5, 6
- O-glycan degradation: 5, 5
- Naphthalene degradation: 5, 3
- Nucleotide salvage pathway: 4, 6
- Phenylpropanoid biosynthesis: 4, 2
- Steroid metabolism: 4, 6
- Squalene and cholesterol synthesis: 4, 7
- Geraniol degradation: 4, 9
- Nitrogen metabolism: 4, 4
- Vitamin A metabolism: 4, 9
- Zeatin biosynthesis: 3, 4
- Fluorobenzoate degradation: 3, 1
- Tetrahydrobiopterin metabolism: 3, 2
- Primary amine metabolism: 3, 3
- Bile acid metabolism: 3, 2
- Fatty acid biosynthesis: 3, 2
- Taurine and hypotaurine metabolism: 3, 7
- Selenoamino acid metabolism: 3, 5
- ROS detoxification: 3, 9
- Polycyclic aromatic hydrocarbon degradation: 2, 1
- Toluene degradation: 2, 3
- Atrazine degradation: 2, 2
- Benzoate degradation: 2, 2
- Oxidative phosphorylation: 2, 4
- Biosynthesis of siderophore group nonribosomal peptides: 2, 3
- Nicotine degradation: 2, 2
- tRNA Charging: 2, 3
- Xylene degradation: 2, 1
- Histone phosphorylation: 2, 5
- Limonene and pinene degradation: 2, 3
- CoA catabolism: 2, 3
- Carbon fixation pathways in prokaryotes: 1, 4
- alpha-Linolenic acid metabolism: 1, 1
- Glycine, serine and threonine metabolism: 1, 1
- Phosphonate and phosphinate metabolism: 1, 1
- Transport, extracellular: 1, 0
- C5-branched dibasic acid metabolism: 1, 2
- Inorganic ion metabolism: 1, 1
- Arachidonic acid metabolism: 1, 2
- Alkaloid synthesis: 1, 1
- Chloroalkane and chloroalkene degradation: 1, 1
- D-Arginine and D-ornithine metabolism: 1, 2
- Oxalate metabolism: 1, 2
- Cyanoamino acid metabolism: 1, 3
- Aminophosphonate metabolism: 1, 2
- Lipoate metabolism: 1, 2
- Phosphatidylinositol phosphate metabolism: 1, 1
- Carbon fixation in photosynthetic organisms: 1, 1
- Isoquinoline alkaloid biosynthesis: 1, 1
- Bile acid synthesis: 1, 6